Arginine and proline metabolism in Gardnerella vaginalis 409-05
Subsystem of 553190.4 (emmamglass/bacterialvaginosis_interactions), a genome-scale metabolic model of Gardnerella vaginalis 409-05. It holds 11 reactions and 9 genes.
The model file names no subsystems; reactions are grouped by the subsystem or pathway that their identifiers have in BiGG, VMH, KEGG or MetaCyc, so a group may be only a fragment of its pathway.
Identifiers like vei:Veis_0353 are KEGG genes, often of other species, which seem to stand in for this genome's matching genes.

1. 4-Guanidinobutanamide amidohydrolase (rxn38142_c), EC 3.5.1.4
   4-Guanidinobutanamide + H2O -> 4-Guanidinobutanoate + NH3  (cytosol)
   Genes: vei:Veis_0353 or lagg:B0E33_10030

2. Proline Racemase (rxn00933_c), EC 5.1.1.4
   L-Proline -> D-Proline  (cytosol)
   Genes: hdi:HDIA_0807

3. Acetyl-Coa:Putrescine N-Acetyltransferase (rxn00855_c), EC 2.3.1.57
   Putrescine + Acetyl-CoA -> N-Acetylputrescine + CoA + H+  (cytosol)
   Genes: vmi:AL543_00640

4. rxn05124 (rxn05124_c), EC 1.4.3.-, 1.4.3.M3
   gamma-L-Glutamylputrescine + H2O + O2 -> gamma-glutamyl-gamma-butyraldehyde + H2O2 + NH3  (cytosol)
   Genes: bac:BamMC406_5161

5. L-erythro-4-Hydroxyglutamate:2-oxoglutarate aminotransferase (rxn32253_c), EC 2.6.1.1, 2.6.1.23
   (2S,4R)-2-amino-4-hydroxypentanedioate + 2-Oxoglutarate <-> (2R)-2-hydroxy-4-oxopentanedioate + L-Glutamate  (cytosol)
   Genes: gva:HMPREF0424_1220

6. ATP-L-glutamate 5-phosphotransferase (rxn38123_c), EC 2.7.2.11
   ATP + L-Glutamate <-> ADP + L-Glutamyl 5-phosphate  (cytosol)
   Genes: gva:HMPREF0424_1221

7. Glutamate-5-Semialdehyde Dehydrogenase, Glyoxysome (rxn34567_c), EC 1.2.1.41
   L-Glutamyl 5-phosphate + NADPH + H+ -> L-Glutamate5-semialdehyde + NADP + Phosphate  (cytosol)
   Genes: gva:HMPREF0424_1018

8. 1-pyrroline-5-carboxylate reductase (rxn38909_c), EC 1.5.1.2
   NADP + L-Proline <-> 1-Pyrroline-5-carboxylate + NADPH + 2 H+  (cytosol)
   Genes: gva:HMPREF0424_0647

9. 1-pyrroline-5-carboxylate reductase (rxn38910_c), EC 1.5.1.2
   NAD + L-Proline <-> NADH + 2 H+ + 1-Pyrroline-5-carboxylate  (cytosol)
   Genes: gva:HMPREF0424_0647

10. HPROa (rxn30397_c), EC 1.5.1.2
   trans-4-Hydroxy-L-proline + NAD <-> 3-Hydroxy-L-1-pyrroline-5-carboxylate + NADH + 2 H+  (cytosol)
   Genes: gva:HMPREF0424_0647

11. L-hydroxyproline dehydrogenase (NADP) (rxn30398_c), EC 1.5.1.2
   NADP + trans-4-Hydroxy-L-proline <-> NADPH + 2 H+ + 3-Hydroxy-L-1-pyrroline-5-carboxylate  (cytosol)
   Genes: gva:HMPREF0424_0647

Genes: vei:Veis_0353, lagg:B0E33_10030, hdi:HDIA_0807, gva:HMPREF0424_1018, vmi:AL543_00640, bac:BamMC406_5161, gva:HMPREF0424_1220, gva:HMPREF0424_1221, gva:HMPREF0424_0647